# Carotenoid biosynthesis - Synechocystis sp. PCC 6803 GT-S
KEGG pathway syy00906
Organism: Synechocystis sp. PCC 6803 GT-S (Prokaryotes > Bacteria > Cyanobacteriota > Synechocystis)
Derived from the reference map by orthology, which does not show that the pathway is active here.
Class: Metabolism > Metabolism of terpenoids and polyketides

Lycopene biosynthesis, geranylgeranyl-PP => lycopene (module M00097, complete in this genome):
(1) Geranylgeranyl diphosphate => Prephytoene diphosphate. 2 Geranylgeranyl diphosphate <=> Diphosphate + Prephytoene diphosphate (R02065, EC 2.5.1.32). Catalysed by 15-cis-phytoene synthase: pys (SYNGTS_1272).
(2) Prephytoene diphosphate => 15-cis-Phytoene. Prephytoene diphosphate <=> Diphosphate + 15-cis-Phytoene (R04218, EC 2.5.1.32). Catalysed by 15-cis-phytoene synthase: pys.
(3) 15-cis-Phytoene => 15,9'-dicis-Phytofluene. 15-cis-Phytoene + Plastoquinone <=> 15,9'-dicis-Phytofluene + Plastoquinol (R09653, EC 1.3.5.5). Catalysed by 15-cis-phytoene desaturase: pds (SYNGTS_1271).
(4) 15,9'-dicis-Phytofluene => 9,15,9'-tricis-zeta-Carotene. 15,9'-dicis-Phytofluene + Plastoquinone <=> 9,15,9'-tricis-zeta-Carotene + Plastoquinol (R09654, EC 1.3.5.5). Catalysed by 15-cis-phytoene desaturase: pds.
(5) 9,15,9'-tricis-zeta-Carotene <=> 9,9'-dicis-zeta-Carotene (R09655, EC 5.2.1.12). Catalysed by zeta-carotene isomerase: slr1599 (SYNGTS_0427).
(6) 9,9'-dicis-zeta-Carotene => 7,9,9'-tricis-Neurosporene. 9,9'-dicis-zeta-Carotene + Quinone <=> 7,9,9'-tricis-Neurosporene + Hydroquinone (R09656, EC 1.3.5.6). Catalysed by zeta-carotene desaturase: crtQ (SYNGTS_1826).
(7) 7,9,9'-tricis-Neurosporene => 7,9,7',9'-tetracis-Lycopene. 7,9,9'-tricis-Neurosporene + Quinone <=> 7,9,7',9'-tetracis-Lycopene + Hydroquinone (R09658, EC 1.3.5.6). Catalysed by zeta-carotene desaturase: crtQ.
(8) 7,9,7',9'-tetracis-Lycopene <=> Lycopene (R07512, EC 5.2.1.13). Catalysed by prolycopene isomerase: sll0033 (SYNGTS_2835).
(9) From the product of step 2: 15-cis-Phytoene => all-trans-Phytofluene. Reaction R09692. No gene is listed for this step.
(10) all-trans-Phytofluene => all-trans-zeta-Carotene. all-trans-Phytofluene + Acceptor <=> all-trans-zeta-Carotene + Reduced acceptor (R04787, EC 1.3.5.5). Catalysed by 15-cis-phytoene desaturase: pds.
(11) all-trans-zeta-Carotene => all-trans-Neurosporene. all-trans-zeta-Carotene + Reduced acceptor + Oxygen <=> all-trans-Neurosporene + 2 H2O + Acceptor (R04798, EC 1.3.5.6). Catalysed by zeta-carotene desaturase: crtQ.
(12) all-trans-Neurosporene => Lycopene. all-trans-Neurosporene + Reduced acceptor + Oxygen <=> Lycopene + Acceptor + 2 H2O (R04800, EC 1.3.5.6). Catalysed by zeta-carotene desaturase: crtQ.

Zeaxanthin biosynthesis, lycopene => beta-carotene => zeaxanthin (module M01045, complete in this genome):
(1) Lycopene <=> gamma-Carotene (R05341, EC 5.5.1.19). Catalysed by lycopene cyclase CruA: sll0147 (SYNGTS_1984); lycopene cyclase CruP: sll0659 (SYNGTS_2802).
(2) gamma-Carotene <=> beta-Carotene (R03824, EC 5.5.1.19). Catalysed by lycopene cyclase CruA: sll0147; lycopene cyclase CruP: sll0659.
(3) beta-Carotene => beta-Cryptoxanthin. beta-Carotene + 2 Reduced ferredoxin + H+ + Oxygen <=> beta-Cryptoxanthin + 2 Oxidized ferredoxin + H2O (R07558, EC 1.14.13.-). Catalysed by beta-carotene hydroxylase: bhy (SYNGTS_0894).
(4) beta-Cryptoxanthin => Zeaxanthin. beta-Cryptoxanthin + 2 Reduced ferredoxin + H+ + Oxygen <=> Zeaxanthin + 2 Oxidized ferredoxin + H2O (R07559, EC 1.14.13.-). Catalysed by beta-carotene hydroxylase: bhy.

Further reactions:
Prephytoene diphosphate => 15-cis-Phytoene. Prephytoene diphosphate <=> all-trans-Phytoene + Diphosphate (R07270, EC 2.5.1.32). Catalysed by 15-cis-phytoene synthase: pys.
15-cis-Phytoene => all-trans-Phytofluene. all-trans-Phytoene + Acceptor <=> all-trans-Phytofluene + Reduced acceptor (R04786, EC 1.3.5.5). Catalysed by 15-cis-phytoene desaturase: pds.
gamma-Carotene => Chlorobactene. gamma-Carotene + 2 Acceptor <=> Chlorobactene + 2 Reduced acceptor (R07541, EC 1.3.99.39). Catalysed by carotenoid phi-ring synthase / carotenoid chi-ring synthase: sll0254 (SYNGTS_1358).
(2'S)-Deoxymyxol 2'-alpha-L-fucoside <=> (3R,2'S)-Myxol 2'-alpha-L-fucoside (R07556, EC 1.14.13.-). Catalysed by beta-carotene hydroxylase: bhy.
(2'S)-Deoxymyxol 2'-(2,4-di-O-methyl-alpha-L-fucoside) <=> (3R,2'S)-Myxol 2'-(2,4-di-O-methyl-alpha-L-fucoside) (R07554, EC 1.14.13.-). Catalysed by beta-carotene hydroxylase: bhy.
beta-Carotene => beta-Isorenieratene. beta-Carotene + 2 Acceptor <=> beta-Isorenieratene + 2 Reduced acceptor (R07857, EC 1.3.99.39). Catalysed by carotenoid phi-ring synthase / carotenoid chi-ring synthase: sll0254.
beta-Isorenieratene => Isorenieratene. beta-Isorenieratene + 2 Acceptor <=> Isorenieratene + 2 Reduced acceptor (R07858, EC 1.3.99.39). Catalysed by carotenoid phi-ring synthase / carotenoid chi-ring synthase: sll0254.
beta-Carotene <=> Echinenone (R12179). Catalysed by beta-carotene ketolase (CrtO type): crtO (SYNGTS_2599).
Echinenone => 3'-Hydroxyechinenone. Echinenone + 2 Reduced ferredoxin + H+ + Oxygen <=> 3'-Hydroxyechinenone + 2 Oxidized ferredoxin + H2O (R07561, EC 1.14.13.-). Catalysed by beta-carotene hydroxylase: bhy.
Echinenone <=> Canthaxanthin (R12180). Catalysed by beta-carotene ketolase (CrtO type): crtO.
Zeaxanthin => Zeaxanthin diglucoside. Zeaxanthin + 2 UDP-glucose <=> Zeaxanthin diglucoside + 2 UDP (R07574, EC 2.4.1.276). Catalysed by zeaxanthin glucosyltransferase: crtX (SYNGTS_0074).

Compounds on the reference map, across all species:
Geranylgeranyl diphosphate; trans,trans-Farnesyl diphosphate; beta-Carotene; Prephytoene diphosphate; Presqualene diphosphate; all-trans-Phytoene; all-trans-Phytofluene; 15-cis-Phytoene; all-trans-zeta-Carotene; all-trans-Neurosporene; Lycopene; alpha-Carotene; beta-Zeacarotene; gamma-Carotene; Abscisate; Zeaxanthin; Antheraxanthin; Astaxanthin; Canthaxanthin; Capsanthin; Capsorubin; delta-Carotene; Zeinoxanthin; beta-Cryptoxanthin; Echinenone; Lutein; Neoxanthin; Neurosporaxanthin; Torulene; Violaxanthin; Strigol; Phaseic acid; 9'-cis-Neoxanthin; 9-cis-Violaxanthin; Xanthoxin; Xanthoxic acid; Abscisic aldehyde; Abscisic alcohol; 8'-Hydroxyabscisate; 9,9'-dicis-zeta-Carotene; 7,9,7',9'-tetracis-Lycopene; 1'-Hydroxy-gamma-carotene; 1'-Hydroxytorulene; 1'-Hydroxy-gamma-carotene glucoside; 1'-Hydroxy-gamma-carotene glucoside ester; 3,4-Dehydrolycopene; 3,4-Dehydrorhodopin; Anhydrorhodovibrin; Rhodovibrin; Hydroxyspirilloxanthin; Spirilloxanthin; 2-Ketospirilloxanthin; 2,2'-Diketospirilloxanthin; 3,4-Dihydroanhydrorhodovibrin; 3',4'-Dihydrorhodovibrin; 3,4,3',4'-Tetrahydrospirilloxanthin; Chloroxanthin; 3,4-Dihydrospheroidene; Demethylspheroidene; Spheroidene; Hydroxyspheroidene; Spheroidenone; Hydroxyspheroidenone; Chlorobactene; Hydroxychlorobactene; Hydroxychlorobactene glucoside; Hydroxychlorobactene glucoside ester; (2'S)-Deoxymyxol 2'-(2,4-di-O-methyl-alpha-L-fucoside); (3R,2'S)-Myxol 2'-(2,4-di-O-methyl-alpha-L-fucoside); (2'S)-Deoxymyxol 2'-alpha-L-fucoside; (3R,2'S)-Myxol 2'-alpha-L-fucoside; (3S,2'S)-4-Ketomyxol 2'-alpha-L-fucoside; Isorenieratene; 3'-Hydroxyechinenone; 3-Hydroxyechinenone; Phoenicoxanthin; Adonixanthin; Zeaxanthin diglucoside; Abscisic acid glucose ester; Dihydrophaseic acid; alpha-Cryptoxanthin; Thermocryptoxanthin; Thermozeaxanthin; Thermobiszeaxanthin; 4,4'-Diapophytoene; 4,4'-Diaponeurosporene; 4,4'-Diaponeurosporenic acid; Glucosyl-4,4'-diaponeurosporenoate; Staphyloxanthin; Rhodopinal; Rhodopinal glucoside; (2S,2'S)-Oscillol; (2S,2'S)-Oscillol 2,2'-di(alpha-L-fucoside); epsilon-Carotene; R.g.-Keto I; R.g.-Keto III; Thiothece-474; Okenone; Caloxanthin; Nostoxanthin; 7,8-Dihydro-beta-carotene; beta-Isorenieratene; Astaxanthin diester; Strigolactone ABC-rings; 5-Deoxystrigol; 7,9,9'-tricis-Neurosporene; 9,15,9'-tricis-zeta-Carotene; 15,9'-dicis-Phytofluene; 1-Hydroxy-1,2-dihydrolycopene; 4,4'-Diapolycopene; 4,4'-Diapolycopenedial; 4,4'-Diaponeurosporen-4-al; 4'-Apo-beta,psi-caroten-4'-al; 9-cis-beta-Carotene; 9-cis-10'-Apo-beta-carotenal; Carlactone; 4,4'-Diapolycopene-4,4'-dioate; Dihydroisopentenyldehydrorhodopin; Isopentenyldehydrorhodopin; Dihydrobisanhydrobacterioruberin; 1'-Hydroxy-1',2'-dihydro-beta,psi-caroten-4'-one; Bisanhydrobacterioruberin; Monoanhydrobacterioruberin; Bacterioruberin; Sorgomol; (11R)-Carlactonoic acid; (11R)-Methyl carlactonoate; (11R)-Hydroxymethyl carlactonoate

Modules complete in this genome:
Lycopene biosynthesis, geranylgeranyl-PP => lycopene (M00097)
Zeaxanthin biosynthesis, lycopene => beta-carotene => zeaxanthin (M01045)

Related pathways:
Terpenoid backbone biosynthesis
